Cardiolipin Biosynthesis CL(i-12:0/i-12:0/14:0/17:0) (SMP0553753)

Organism: Bos taurus
Category: Metabolite Pathway / Metabolic
Propagated by homology from SMP0375838

Summary
Cardiolipin (CL) is an important component of the inner mitochondrial membrane where it constitutes about 20% of the total lipid composition. It is essential for the optimal function of numerous enzymes that are involved in mitochondrial energy metabolism (Wikipedia). Cardiolipin biosynthesis occurs mainly in the mitochondria, but there also exists an alternative synthesis route for CDP-diacylglycerol that takes place in the endoplasmic reticulum. This second route may supplement this pathway. All membrane-localized enzymes are coloured dark green in the image. First, dihydroxyacetone phosphate (or glycerone phosphate) from glycolysis is used by the cytosolic enzyme glycerol-3-phosphate dehydrogenase [NAD(+)] to synthesize sn-glycerol 3-phosphate. Second, the mitochondrial outer membrane enzyme glycerol-3-phosphate acyltransferase esterifies an acyl-group to the sn-1 position of sn-glycerol 3-phosphate to form 1-acyl-sn-glycerol 3-phosphate (lysophosphatidic acid or LPA). Third, the enzyme 1-acyl-sn-glycerol-3-phosphate acyltransferase converts LPA into phosphatidic acid (PA or 1,2-diacyl-sn-glycerol 3-phosphate) by esterifying an acyl-group to the sn-2 position of the glycerol backbone. PA is then transferred to the inner mitochondrial membrane to continue cardiolipin synthesis. Fourth, magnesium-dependent phosphatidate cytidylyltransferase catalyzes the conversion of PA into CDP-diacylglycerol. Fifth, CDP-diacylglycerol--glycerol-3-phosphate 3-phosphatidyltransferase synthesizes phosphatidylglycerophosphate (PGP). Sixth, phosphatidylglycerophosphatase and protein-tyrosine phosphatase dephosphorylates PGP to form phosphatidylglycerol (PG). Last, cardiolipin synthase catalyzes the synthesis of cardiolipin by transferring a phosphatidyl group from a second CDP-diacylglycerol to PG. It requires a divalent metal cation cofactor.

Proteins
Glycerol-3-phosphate dehydrogenase [NAD(+)], cytoplasmic (GPD1, Q5EA88); Glycerol-3-phosphate dehydrogenase [NAD(+)], cytoplasmic (GPD1, Q2HJE6); Phosphatidate cytidylyltransferase 2 (CDS2, A0JNC1); CDP-diacylglycerol--glycerol-3-phosphate 3-phosphatidyltransferase, mitochondrial (PGS1, Q2KJ28); Glycerol-3-phosphate acyltransferase; 1-Acyl-sn-glycerol-3-phosphate acyltransferase epsilon; Phosphatidylglycerophosphatase and protein-tyrosine phosphatase 1; Cardiolipin synthase

Genes in the diagram
GPAM, AGPAT4, PTPMT1, CRLS1

Metabolites
CDP-DG(i-12:0/i-12:0); Coenzyme A; Cytidine monophosphate; Cytidine triphosphate; Dihydroxyacetone phosphate; Glycerol 3-phosphate; Hydrogen Ion; Isododecanoyl-CoA; LysoPA(i-12:0/0:0); NAD; NADH; PA(i-12:0/i-12:0); PG(16:0/16:0); PGP(i-12:0/i-12:0); Phosphate; Pyrophosphate; Water

Reactions among these elements
1. Dihydroxyacetone phosphate + NADH => Glycerol 3-phosphate + NAD; catalyst: Glycerol-3-phosphate dehydrogenase [NAD(+)], cytoplasmic (GPD1)
2. Isododecanoyl-CoA + Glycerol 3-phosphate => Coenzyme A + LysoPA(i-12:0/0:0); catalyst: Glycerol-3-phosphate acyltransferase
3. LysoPA(i-12:0/0:0) + Isododecanoyl-CoA => PA(i-12:0/i-12:0) + Coenzyme A; catalyst: 1-Acyl-sn-glycerol-3-phosphate acyltransferase epsilon
4. Cytidine triphosphate + PA(i-12:0/i-12:0) => Pyrophosphate + CDP-DG(i-12:0/i-12:0); catalyst: Phosphatidate cytidylyltransferase 2
5. CDP-DG(i-12:0/i-12:0) + Glycerol 3-phosphate => PGP(i-12:0/i-12:0) + Cytidine monophosphate; catalyst: CDP-diacylglycerol--glycerol-3-phosphate 3-phosphatidyltransferase, mitochondrial

References
PMID 16305752, PMID 16276094, PMID 19393038